Glycine, serine, alanine, and threonine metabolism in Blautia nov ERR1022339
Subsystem of AGORA2 Blautia nov ERR1022339, a genome-scale metabolic model of Blautia nov ERR1022339, version 2.01. It holds 13 reactions and 14 genes.

reaction | equation | compartment | EC | gene rule | PMID
ASPKi: aspartate kinase, irreversible | L-aspartate + ATP → 4-Phospho-L-aspartate + ADP | cytosol | - | ERR1022339.contigs.RAST.CDS.1848 or ERR1022339.contigs.RAST.CDS.3134 | -
ASAD: aspartate-semialdehyde dehydrogenase | L-Aspartate 4-semialdehyde + NADP+ + phosphate ⇌ 4-Phospho-L-aspartate + H+ + NADPH | cytosol | 1.2.1.11 | ERR1022339.contigs.RAST.CDS.2165 | -
GHMT2: glycine hydroxymethyltransferase | L-serine + 5,6,7,8-Tetrahydrofolate → Glycine + H2O + 5,10-Methylenetetrahydrofolate | cytosol | - | - | -
HSDx: homoserine dehydrogenase (NADH) | L-homoserine + NAD+ ⇌ L-Aspartate 4-semialdehyde + H+ + NADH | cytosol | 1.1.1.3 | ERR1022339.contigs.RAST.CDS.1245 or ERR1022339.contigs.RAST.CDS.3133 | -
HSDy: homoserine dehydrogenase (NADPH) | L-homoserine + NADP+ ⇌ L-Aspartate 4-semialdehyde + H+ + NADPH | cytosol | 1.1.1.3 | ERR1022339.contigs.RAST.CDS.3133 or ERR1022339.contigs.RAST.CDS.1245 | -
HSK: homoserine kinase | ATP + L-homoserine → ADP + H+ + O-phosphonato-L-homoserine(2-) | cytosol | 2.7.1.39 | ERR1022339.contigs.RAST.CDS.1723 | -
THRS: Threonine Synthase | H2O + O-phosphonato-L-homoserine(2-) → phosphate + L-threonine | cytosol | 4.2.3.1 | ERR1022339.contigs.RAST.CDS.3422 | -
THRAi: Threonine aldolase | L-threonine → Acetaldehyde + Glycine | cytosol | - | ERR1022339.contigs.RAST.CDS.590 | -
THRD: L-threonine dehydrogenase | NAD+ + L-threonine → L-2-amino-3-oxobutanoic acid + H+ + NADH | cytosol | 1.1.1.103 | ERR1022339.contigs.RAST.CDS.1568 | -
THRD_L: L-Threonine Deaminase | L-threonine → 2-Oxobutanoate + Ammonium | cytosol | 4.3.1.19 | ERR1022339.contigs.RAST.CDS.2754 | -
PGCDr: 3-Phospho-D-glycerateNAD+ 2-oxidoreductase | 3-Phospho-D-glycerate + NAD+ ⇌ 3-phosphonatooxypyruvate(3-) + H+ + NADH | cytosol | 1.1.1.95 | ERR1022339.contigs.RAST.CDS.1039 or ERR1022339.contigs.RAST.CDS.2134 | -
PSERT: Phosphoserine Transaminase | 3-phosphonatooxypyruvate(3-) + L-glutamate → 2-Oxoglutarate + O-Phospho-L-serine | cytosol | 2.6.1.52 | ERR1022339.contigs.RAST.CDS.2133 | -
SPTc: serine-pyruvate aminotransferase | Pyruvate + L-serine ⇌ L-alanine + 3-hydroxypyruvate | cytosol | 2.6.1.51 | ERR1022339.contigs.RAST.CDS.733 and unknown gene | -

Genes: ERR1022339.contigs.RAST.CDS.2165, ERR1022339.contigs.RAST.CDS.1848, ERR1022339.contigs.RAST.CDS.3134, ERR1022339.contigs.RAST.CDS.1245, ERR1022339.contigs.RAST.CDS.3133, ERR1022339.contigs.RAST.CDS.1723, ERR1022339.contigs.RAST.CDS.1039, ERR1022339.contigs.RAST.CDS.2134, ERR1022339.contigs.RAST.CDS.2133, ERR1022339.contigs.RAST.CDS.733, ERR1022339.contigs.RAST.CDS.590, ERR1022339.contigs.RAST.CDS.1568, ERR1022339.contigs.RAST.CDS.2754, ERR1022339.contigs.RAST.CDS.3422